Reactions with no subsystem in Firmicutes bacterium CAG:24 / [Clostridium] sp. 2789STDY5834869 & 2789STDY5834922 (metagenomic species pangenome msp_0125) (part 2 of 3)
Subsystem of Gut microbiome atlas model msp_0125, a genome-scale metabolic model of Firmicutes bacterium CAG:24 / [Clostridium] sp. 2789STDY5834869 & 2789STDY5834922 (metagenomic species pangenome msp_0125). It holds 512 reactions.

reaction | equation | compartment | EC | gene rule | PMID
isotetradecanoyl-1-acylglycerol-3-phosphate O-acyltransferase | fa1coa + 1-isotetradecanoyl-sn-glycerol 3-phosphate -> CoA + 1,2-diisotetradecanoyl-sn-glycerol 3-phosphate | cytosol | 2.3.1.51 | - | -
isotetradecanoyl-phosphatidic acid phosphatase | H2O + 1,2-diisotetradecanoyl-sn-glycerol 3-phosphate -> Phosphate + H+ + 1,2-Diisotetradecanoyl-sn-glycerol | cytosol | 3.1.3.4 | - | -
isotetradecanoyl-Diacylglycerol kinase | ATP + 1,2-Diisotetradecanoyl-sn-glycerol -> ADP + 1,2-diisotetradecanoyl-sn-glycerol 3-phosphate | cytosol | 2.7.1.107 | - | -
isopentadecanoyl-glycerol-3-phosphate O-acyltransferase | Glycerol-3-phosphate + fa3coa -> CoA + 1-isopentadecanoyl-sn-glycerol 3-phosphate | cytosol | 2.3.1.15 | - | -
isopentadecanoyl-1-acylglycerol-3-phosphate O-acyltransferase | fa3coa + 1-isopentadecanoyl-sn-glycerol 3-phosphate -> CoA + 1,2-diisopentadecanoyl-sn-glycerol 3-phosphate | cytosol | 2.3.1.51 | - | -
isopentadecanoyl-phosphatidic acid phosphatase | H2O + 1,2-diisopentadecanoyl-sn-glycerol 3-phosphate -> Phosphate + H+ + 1,2-Diisopentadecanoyl-sn-glycerol | cytosol | 3.1.3.4 | - | -
isopentadecanoyl-Diacylglycerol kinase | ATP + 1,2-Diisopentadecanoyl-sn-glycerol -> ADP + 1,2-diisopentadecanoyl-sn-glycerol 3-phosphate | cytosol | 2.7.1.107 | - | -
anteisopentadecanoyl-glycerol-3-phosphate O-acyltransferase | Glycerol-3-phosphate + fa4coa -> CoA + 1-anteisopentadecanoyl-sn-glycerol 3-phosphate | cytosol | 2.3.1.15 | - | -
anteisopentadecanoyl-1-acylglycerol-3-phosphate O-acyltransferase | fa4coa + 1-anteisopentadecanoyl-sn-glycerol 3-phosphate -> CoA + 1,2-dianteisopentadecanoyl-sn-glycerol 3-phosphate | cytosol | 2.3.1.51 | - | -
anteisopentadecanoyl-phosphatidic acid phosphatase | H2O + 1,2-dianteisopentadecanoyl-sn-glycerol 3-phosphate -> Phosphate + H+ + 1,2-Dianteisopentadecanoyl-sn-glycerol | cytosol | 3.1.3.4 | - | -
anteisopentadecanoyl-Diacylglycerol kinase | ATP + 1,2-Dianteisopentadecanoyl-sn-glycerol -> ADP + 1,2-dianteisopentadecanoyl-sn-glycerol 3-phosphate | cytosol | 2.7.1.107 | - | -
isohexadecanoyl-glycerol-3-phosphate O-acyltransferase | Glycerol-3-phosphate + fa6coa -> CoA + 1-isohexadecanoyl-sn-glycerol 3-phosphate | cytosol | 2.3.1.15 | - | -
isohexadecanoyl-1-acylglycerol-3-phosphate O-acyltransferase | fa6coa + 1-isohexadecanoyl-sn-glycerol 3-phosphate -> CoA + 1,2-diisohexadecanoyl-sn-glycerol 3-phosphate | cytosol | 2.3.1.51 | - | -
isohexadecanoyl-phosphatidic acid phosphatase | H2O + 1,2-diisohexadecanoyl-sn-glycerol 3-phosphate -> Phosphate + H+ + 1,2-Diisohexadecanoyl-sn-glycerol | cytosol | 3.1.3.4 | - | -
isohexadecanoyl-Diacylglycerol kinase | ATP + 1,2-Diisohexadecanoyl-sn-glycerol -> ADP + 1,2-diisohexadecanoyl-sn-glycerol 3-phosphate | cytosol | 2.7.1.107 | - | -
2-acyl-glycerophospho-ethanolamine acyltransferase (n-C18:0) | ATP + H+ + ocdca + 2-Acyl-sn-glycero-3-phosphoethanolamine (n-C18:0) -> PPi + AMP + phosphatidylethanolamine dioctadecanoyl | cytosol | 2.3.1.40 | - | -
2-acyl-glycerophospho-glycerol acyltransferase (n-C18:0) | ATP + H+ + ocdca + 2-Acyl-sn-glycero-3-phosphoglycerol octadecanoyl -> PPi + AMP + Phosphatidylglycerol dioctadecanoyl | cytosol | 2.3.1.40 | - | -
stearoyl-1-acylglycerol-3-phosphate O-acyltransferase | strcoa + 1-octadecanoyl-sn-glycerol 3-phosphate -> CoA + 1,2-dioctadecanoyl-sn-glycerol 3-phosphate | cytosol | 2.3.1.51 | - | -
2-acyl-glycerophospho-ethanolamine acyltransferase (n-C16:1) | ATP + H+ + hexadecenoate + 2-Acyl-sn-glycero-3-phosphoethanolamine hexadec-9-enoyl -> PPi + AMP + phosphatidylethanolamine dihexadec-9enoyl | cytosol | 2.3.1.40 | - | -
2-acyl-glycerophospho-glycerol acyltransferase (n-C16:1) | ATP + H+ + hexadecenoate + 2-Acyl-sn-glycero-3-phosphoglycerol hexadec-9-enoyl -> PPi + AMP + Phosphatidylglycerol dihexadec-9-enoyl | cytosol | 2.3.1.40 | - | -
2-acyl-glycerophospho-ethanolamine acyltransferase (n-C16:0) | ATP + H+ + Palmitate + 2-Acyl-sn-glycero-3-phosphoethanolamine (n-C16:0) -> PPi + AMP + phosphatidylethanolamine dihexadecanoyl | cytosol | 2.3.1.40 | - | -
2-acyl-glycerophospho-glycerol acyltransferase (n-C16:0) | ATP + H+ + Palmitate + 2-Acyl-sn-glycero-3-phosphoglycerol hexadecanoyl -> PPi + AMP + Phosphatidylglycerol dihexadecanoyl | cytosol | 2.3.1.40 | - | -
2-acyl-glycerophospho-ethanolamine acyltransferase (n-C18:1) | ATP + H+ + octadecenoate + 2-Acyl-sn-glycero-3-phosphoethanolamine octadec-11-enoyl -> PPi + AMP + phosphatidylethanolamine dioctadec-11-enoyl | cytosol | 2.3.1.40 | - | -
2-acyl-glycerophospho-glycerol acyltransferase (n-C18:1) | ATP + H+ + octadecenoate + 2-Acyl-sn-glycero-3-phosphoglycerol octadec-11-enoyl -> PPi + AMP + Phosphatidylglycerol dioctadec-11-enoyl | cytosol | 2.3.1.40 | - | -
Lysophospholipase L1 (2-acylglycerophosphotidate, n-C14:1) (periplasm) | H2O + 1-tetradec-7-enoyl-sn-glycerol 3-phosphate -> H+ + Glycerol-3-phosphate + tetradecenoate | cytosol | 3.1.1.5 | - | -
2-acyl-glycerophospho-ethanolamine acyltransferase (n-C14:1) | ATP + H+ + tetradecenoate + 2-Acyl-sn-glycero-3-phosphoethanolamine tetradec-7-enoyl -> PPi + AMP + phosphatidylethanolamine ditetradec-7-enoyl | cytosol | 2.3.1.40 | - | -
2-acyl-glycerophospho-glycerol acyltransferase (n-C14:1) | ATP + H+ + tetradecenoate + 2-Acyl-sn-glycero-3-phosphoglycerol tetradec-7-enoyl -> PPi + AMP + Phosphatidylglycerol ditetradec-7-enoyl | cytosol | 2.3.1.40 | - | -
Phosphatidate phosphatase (n-C12:0) | H2O + 1,2-didodecanoyl-sn-glycerol 3-phosphate -> Phosphate + H+ + 1,2-Diacyl-sn-glycerol didodecanoyl | cytosol | 3.1.3.4 | - | -
diacylglycerol kinase (n-C12:0) | ATP + 1,2-Diacyl-sn-glycerol didodecanoyl -> ADP + 1,2-didodecanoyl-sn-glycerol 3-phosphate | cytosol | 2.7.1.107 | - | -
Phosphatidate phosphatase (n-C18:1) | H2O + 1,2-dioctadec-11-enoyl-sn-glycerol 3-phosphate -> Phosphate + H+ + 1,2-Diacyl-sn-glycerol dioctadec-11-enoyl | cytosol | 3.1.3.4 | - | -
diacylglycerol kinase (n-C18:1) | ATP + 1,2-Diacyl-sn-glycerol dioctadec-11-enoyl -> ADP + 1,2-dioctadec-11-enoyl-sn-glycerol 3-phosphate | cytosol | 2.7.1.107 | - | -
Phosphatidate phosphatase (n-C16:1) | H2O + 1,2-dihexadec-9-enoyl-sn-glycerol 3-phosphate -> Phosphate + H+ + 1,2-Diacyl-sn-glycerol dihexadec-9-enoyl | cytosol | 3.1.3.4 | - | -
diacylglycerol kinase (n-C16:1) | ATP + 1,2-Diacyl-sn-glycerol dihexadec-9-enoyl -> ADP + 1,2-dihexadec-9-enoyl-sn-glycerol 3-phosphate | cytosol | 2.7.1.107 | - | -
Phosphatidate phosphatase (n-C14:1) | H2O + 1,2-ditetradec-7-enoyl-sn-glycerol 3-phosphate -> Phosphate + H+ + 1,2-Diacyl-sn-glycerol ditetradec-7-enoyl | cytosol | 3.1.3.4 | - | -
diacylglycerol kinase (n-C14:1) | ATP + 1,2-Diacyl-sn-glycerol ditetradec-7-enoyl -> ADP + 1,2-ditetradec-7-enoyl-sn-glycerol 3-phosphate | cytosol | 2.7.1.107 | - | -
Lysophospholipase L1 (2-acylglycerophosphotidate, n-C14:0) (periplasm) | H2O + 1-tetradecanoyl-sn-glycerol 3-phosphate -> H+ + Glycerol-3-phosphate + Myristic acid | cytosol | 3.1.1.5 | - | -
2-acyl-glycerophospho-ethanolamine acyltransferase (n-C14:0) | ATP + H+ + Myristic acid + 2-Acyl-sn-glycero-3-phosphoethanolamine tetradecanoyl -> PPi + AMP + phosphatidylethanolamine ditetradecanoyl | cytosol | 2.3.1.40 | - | -
2-acyl-glycerophospho-glycerol acyltransferase (n-C14:0) | ATP + H+ + Myristic acid + 2-Acyl-sn-glycero-3-phosphoglycerol tetradecanoyl -> PPi + AMP + Phosphatidylglycerol ditetradecanoyl | cytosol | 2.3.1.40 | - | -
myristoyl-1-acylglycerol-3-phosphate O-acyltransferase | Myristoyl-CoA + 1-tetradecanoyl-sn-glycerol 3-phosphate -> CoA + 1,2-ditetradecanoyl-sn-glycerol 3-phosphate | cytosol | 2.3.1.51 | - | -
Phosphatidate phosphatase (n-C14:0) | H2O + 1,2-ditetradecanoyl-sn-glycerol 3-phosphate -> Phosphate + H+ + 1,2-Diacyl-sn-glycerol ditetradecanoyl | cytosol | 3.1.3.4 | - | -
diacylglycerol kinase (n-C14:0) | ATP + 1,2-Diacyl-sn-glycerol ditetradecanoyl -> ADP + 1,2-ditetradecanoyl-sn-glycerol 3-phosphate | cytosol | 2.7.1.107 | - | -
Lysophospholipase L1 (2-acylglycerophosphotidate, n-C12:0) (periplasm) | H2O + 1-dodecanoyl-sn-glycerol 3-phosphate -> H+ + Glycerol-3-phosphate + ddca | cytosol | 3.1.1.5 | - | -
2-acyl-glycerophospho-ethanolamine acyltransferase (n-C12:0) | ATP + H+ + ddca + 2-Acyl-sn-glycero-3-phosphoethanolamine dodecanoyl -> PPi + AMP + phosphatidylethanolamine didodecanoyl | cytosol | 2.3.1.40 | - | -
2-acyl-glycerophospho-glycerol acyltransferase (n-C12:0) | ATP + H+ + ddca + 2-Acyl-sn-glycero-3-phosphoglycerol dodecanoyl -> PPi + AMP + Phosphatidylglycerol didodecanoyl | cytosol | 2.3.1.40 | - | -
sn-Glycero-3-phospho-1-inositol glycerophosphohydrolase | H2O + sn-glycero-3-Phospho-1-inositol -> Glycerol-3-phosphate + L-Inositol | cytosol | 3.1.4.44, 3.1.4.46 | - | -
5-Methyltetrahyfrofolate:(acceptor) oxidoreductase | 5-10-Methylenetetrahydrofolate + FADH2 <-> FAD + 5-Methyltetrahydrofolate | cytosol | 1.5.1.20, 1.7.99.5 | - | -
Phenol sulfate sulfohydrolase | H2O + Arylsulfate -> Sulfate + H+ + Phenol | cytosol | 3.1.6.1 | - | -
Sulfate adenyltransferase | H2O + ATP + GTP + Sulfate -> Phosphate + PPi + GDP + APS | cytosol | 2.7.7.4 | - | -
S-(5-deoxy-D-ribos-5-yl)-L-homocysteine homocysteine-lyase | H2O + S-Ribosylhomocysteine -> D-Ribose + Homocysteine | cytosol | 4.4.1.21 | - | -
N-D-ribosylpurine ribohydrolase | H2O + Nebularine <-> D-Ribose + Purine | cytosol | 3.2.2.1 | - | -
Purine nucleoside:orthophosphate ribosyltransferase | Phosphate + H+ + Nebularine <-> Purine + Ribose 1-phosphate | cytosol | 2.4.2.1 | - | -
citrate hydro-lyase | Citrate <-> Isocitrate | cytosol | 4.2.1.3 | - | -
ATP:cellobiose 6-phosphotransferase | ATP + CELB -> ADP + cellobiose 6-phoshate | cytosol | 2.7.1.85 | - | -
6-Phospho-beta-D-glucosyl-(1,4)-D-gluxose glucohydrolase | H2O + cellobiose 6-phoshate -> D-Glucose + D-glucose-6-phosphate | cytosol | 3.2.1.86 | - | -
Amylomaltase (maltohexaose) | Maltose + Maltohexaose <-> D-Glucose + Maltoheptaose | cytosol | 2.4.1.25 | - | -
D-glucose O-acetyltransferase | Acetyl-CoA + D-Glucose -> CoA + 6-Acetyl-D-glucose | cytosol | 2.3.1.79 | - | -
Glucokinase | ATP + D-Glucose -> ADP + beta-D-Glucose 6-phosphate | cytosol | 2.7.1.2 | - | -
beta-glucosidase (methyl-alpha-D-glucoside) | H2O + alpha-Methyl-D-glucoside <-> D-Glucose + Methanol | cytosol | 3.2.1.21 | - | -
beta-glucosidase | H2O + beta-Methylglucoside <-> D-Glucose + Methanol | cytosol | 3.2.1.21 | - | -
Hydorogen-peroxide:hydrogen-peroxide oxidoreductase | H2O2 + Methanol -> 2 H2O + Formaldehyde | cytosol | 1.11.1.6, 1.11.1.7 | - | -
Protein-L-glutamate-O4-methyl-ester acylhydrolase | H2O + Protein glutamate methyl ester <-> H+ + Methanol + Protein glutamate | cytosol | 3.1.1.61 | - | -
S-Adenosyl-L-methionine:protein-L-glutamate O-methyltransferase | S-Adenosyl-L-methionine + Protein glutamate -> S-Adenosyl-homocysteine + Protein glutamate methyl ester | cytosol | 2.1.1.80 | - | -
Lactose 6-phosphate galactohydrolase | H2O + Lactose-6-phosphate -> Phosphate + H+ + LACT | cytosol | 3.2.1.23 | - | -
Lactose galactohydrolase | H2O + LACT -> D-Glucose + Galactose | cytosol | 3.2.1.108, 3.2.1.23 | - | -
aldose-1-epimerase | beta D-Galactose <-> Galactose | cytosol | 5.1.3.3 | - | -
Dihydrolipoamide:NAD+ oxidoreductase | NAD + Dihydrolipoamide <-> NADH + H+ + Lipoamide | cytosol | 1.8.1.4 | - | -
Isomaltose 6-alpha-D-glucanohydrolase | H2O + Brachiose -> 2 D-Glucose | cytosol | 3.2.1.10 | - | -
Pyrimidine-5'-nucleotide phosphoribo(deoxyribo)hydrolase | H2O + Pyrimidine 5'-nucleotide -> 3 H+ + ribose-5-phosphate + Pyrimidine | cytosol | 3.2.2.10 | - | -
ATP:streptomycin 3''-adenylyltransferase | ATP + Streptomycin -> PPi + 3''-Adenylylstreptomycin | cytosol | 2.7.7.47 | - | -
Shikimate:NADP+ 5-oxidoreductase | NADPH + H+ + 5-Dehydroshikimate -> NADP + Shikimate | cytosol | 1.1.1.25 | - | -
O-Succinyl-L-homoserine succinate-lyase (adding cysteine) | Succinate + Cystathionine <-> L-Cysteine + O-Succinyl-L-homoserine | cytosol | 2.5.1.48, 4.2.99.9 | - | -
Hydorogen-peroxide:hydrogen-peroxide oxidoreductase | 3 O2 + 2 3-Hydroxyanthranilate -> 3 H2O2 + Cinnavalininate | cytosol | 1.11.1.6 | - | -
2-Acyl-sn-glycero-3-phosphocholine acylhydrolase | H2O + 3-Lysolecithin -> Carboxylic acid + H+ + Glycerophosphocholine | cytosol | 3.1.1.5 | - | -
(R)-10-Hydroxystearate 10-hydro-lyase | H2O + Oleate -> (R)-10-Hydroxystearate | cytosol | 4.2.1.53 | - | -
D-O-Phosphoserine phosphohydrolase | H2O + D-O-Phosphoserine -> Phosphate + H+ + D-Serine | cytosol | 3.1.3.3 | - | -
2-Propyn-1-al:NAD+ oxidoreductase | H2O + NAD + 2-Propyn-1-al -> NADH + 2 H+ + Propynoate | cytosol | 1.2.1.3 | - | -
dTDPglucose 4-epimerase | dTDPglucose <-> dTDP-galactose | cytosol | 5.1.3.2 | - | -
2-Acetolactate methylmutase | 2-Oxo-3-hydroxyisovalerate -> ALCTT | cytosol | 5.4.99.3, 1.1.1.86 | - | -
3'-Ribonucleotide phosphohydrolase | H2O + 3'-Ribonucleotide -> Phosphate + H+ + Ribonucleoside | cytosol | 3.1.3.6 | - | -
(2R,3S)-2,3-dimethylmalate hydro-lyase (dimethylmaleate-forming) | (2R,3S)-2,3-Dimethylmalate <-> H2O + Dimethylmaleic acid | cytosol | 4.2.1.85 | - | -
2,5-Dihydroxypyridine:oxygen 5,6-oxidoreductase | H2O + O2 + 2,5-Dihydroxypyridine -> Formate + 2 H+ + Maleamate | cytosol | 1.13.11.9 | - | -
Formyl-L-methionyl peptide amidohydrolase | H2O + Formyl-L-methionyl peptide <-> Formate + H+ + Methionyl peptide | cytosol | 3.5.1.88 | - | -
Nucleoside-2',3'-cyclic-phosphate 3'-nucleotidohydrolase | H2O + 2',3'-Cyclic nucleotide -> Nucleoside 3'-phosphate | cytosol | 3.1.4.16 | - | -
Galactosylglycerol galactohydrolase | H2O + Galactosylglycerol -> Glycerol + Galactose | cytosol | 3.2.1.23 | - | -
(S,S)-Butane-2,3-diol:NAD+ oxidoreductase | NAD + (S,S)-2,3-Butanediol <-> NADH + H+ + (S)-Acetoin | cytosol | 1.1.1.76 | - | -
Digalactosylceramide galactohydrolase | H2O + Digalactosylceramide -> Galactose + Cerebroside | cytosol | 3.2.1.22 | - | -
N-Acetylmuramoyl-Ala amidohydrolase | H2O + N-Acetylmuramoyl-Ala <-> L-Alanine + N-Acetyl-D-muramoate | cytosol | 3.5.1.28 | - | -
N-Acetylmuramoyl-Ala amidohydrolase | H2O + N-Acetylmuramoyl-Ala <-> L-Alanine + N-Acetylmuramate | cytosol | 3.5.1.28 | - | -
Trihexosylceramide N-acetylhexosaminohydrolase | H2O + Globoside -> N-Acetyl-D-chondrosamine + Trihexosylceramide | cytosol | 3.2.1.52 | - | -
3-Phospho-D-erythronate hydro-lyase | 3-Phospho-D-erythronate <-> H2O + Phosphoenol-4-deoxy-3-tetrulosonate | cytosol | 4.2.1.11 | - | -
(S)-4-Amino-5-oxopentanoate:NADP+ 5-oxidoreductase | NADP + Phosphate + L-Glutamate1-semialdehyde <-> NADPH + L-Glutamyl 1-phosphate | cytosol | 1.2.1.41 | - | -
Glycodeoxycholate amidohydrolase | H2O + Glycodeoxycholate <-> Glycine + Deoxycholate | cytosol | 3.5.1.24 | - | -
acetyl-phosphate ammonia:thioredoxin disulfide | Phosphate + Glycine + 2 H+ + trdrd -> H2O + NH3 + Acetylphosphate + trdox | cytosol | 1.21.4.2 | - | -
acetyl-phosphate methylamine:thioredoxin disulfide | H2O + Methanamine + Acetylphosphate + trdox <-> Phosphate + 2 H+ + Sarcosine + trdrd | cytosol | 1.21.4.3 | - | -
cysteine synthase (Thiosulfate) | H2S2O3 + O-Acetyl-L-serine + trdrd -> Acetate + Sulfite + L-Cysteine + trdox | cytosol | 4.2.99.8, 2.5.1.47, 2.5.1.49 | - | -
O-Acetylhomoserine succinate-lyase (adding cysteine) | Selenocysteine + O-Acetylhomoserine <-> Acetate + H+ + Selenocystathionine | cytosol | 2.5.1.48 | - | -
Selenocystathionine Lysteine-lyase (deaminating) | H2O + Selenocystathionine <-> NH3 + 2-Oxobutyrate + Selenocysteine | cytosol | 4.4.1.1 | - | -
peptide-L-methionine:thioredoxin-disulfide S-oxidoreductase | H2O + trdox + Peptide-L-methionine <-> trdrd + Peptide-L-methionine (S)-S-oxide | cytosol | 1.8.4.11 | - | -
2'-Deoxyribonucleoside triphosphate:oxydized-thioredoxin | Ribonucleoside triphosphate + trdrd -> H2O + 2'-Deoxyribonucleoside triphosphate + trdox | cytosol | 1.17.4.2 | - | -
L-methionine:thioredoxin-disulfide S-oxidoreductase | H2O + L-Methionine + trdox <-> trdrd + L-Methionine (S)-S-oxide | cytosol | 1.8.4.11, 1.8.4.13 | - | -
peptide-methionine:thioredoxin-disulfide S-oxidoreductase | H2O + trdox + Peptide-L-methionine <-> trdrd + Peptide-L-methionine (R)-S-oxide | cytosol | 1.8.4.12 | - | -
L-methionine:thioredoxin-disulfide S-oxidoreductase [L-methionine | H2O + L-Methionine + trdox <-> trdrd + L-Methionine (R)-S-oxide | cytosol | 1.8.4.14 | - | -
acetyl-phosphate trimethylamine:thioredoxin disulfide | Phosphate + 2 H+ + BET + trdrd -> H2O + Acetylphosphate + (CH3)3N + trdox | cytosol | 1.21.4.4 | - | -
Taurodeoxycholate amidohydrolase | H2O + Taurodeoxycholate <-> Taurine + Deoxycholate | cytosol | 3.5.1.24 | - | -
1-(1-Alkenyl)-sn-glycero-3-phosphocholine acylhydrolase | H2O + 1-Alkenylglycerophosphocholine -> H+ + Glycerophosphocholine + Alkenate | cytosol | 3.1.1.5 | - | -
11beta-Hydroxyandrost-4-ene-3,17-dione:NADP+ 11-oxidoreductase | NADH + H+ + Adrenosterone -> NAD + 4-Androsten-11beta-ol-3,17-dione | cytosol | 1.1.1.146 | - | -
ATP:L-methione S-adenosyltransferase | H2O + ATP + Selenomethionine <-> Phosphate + PPi + Se-Adenosylselenomethionine | cytosol | 2.5.1.6 | - | -
dTDP-6-deoxy-L-mannose:NADP+ 4-oxidoreductase | NADPH + H+ + GDP-4-oxo-L-rhamnose -> NADP + GDP-L-rhamnose | cytosol | 1.1.1.133 | - | -
rxn03282 | NAD + 5beta-Cholestane-3alpha,7alpha,26-triol <-> NADH + H+ + 3alpha,7alpha-Dihydroxy-5beta-cholestan-26-al | cytosol | 1.1.1.1 | - | -
3alpha,7alpha-Dihydroxy-5beta-cholestan-26-al:NAD+ oxidoreductase | H2O + NAD + 3alpha,7alpha-Dihydroxy-5beta-cholestan-26-al -> NADH + 2 H+ + 3alpha,7alpha-Dihydroxy-5beta-cholestanate | cytosol | 1.2.1.3 | - | -
Tetrahydrocorticosterone:NADP+ 11-oxidoreductase | NADH + H+ + 5beta-Pregnane-3alpha,21-diol-11,20-dione -> NAD + Tetrahydrocorticosterone | cytosol | 1.1.1.146 | - | -
Bilirubin beta-diglucuronide glucuronosohydrolase | 2 H2O + 4 H+ + Bilirubin-bisglucuronoside -> 2 Glucuronate + D-Urobilinogen | cytosol | 3.2.1.31 | - | -
Bilirubin beta-diglucuronide glucuronosohydrolase | 2 H2O + 6 H+ + Bilirubin-bisglucuronoside + Donor <-> 2 Glucuronate + D-Urobilinogen + Oxidized donor | cytosol | 1.-.-.-, 3.2.1.31 | - | -
Undecaprenyl-diphospho-N-acetylmuramoyl-(N-acetylglucosamine)- | ATP + NH3 + Undecaprenyl-diphospho-N-acetylmuramoyl--N-acetylglucosamine-L-ala-D-glu-meso-2-6-diaminopimeloyl-D-ala-D-ala -> ADP + Phosphate + H+ + Undecaprenyl-diphospho-N-acetylmuramoyl-(N-acetylglucosamine)-L-alanyl-D-glutaminyl-meso-2,6-diaminopimeloyl-D-alanyl-D-alanine | cytosol | 6.3.1.2 | - | -
Gal-beta1->3GalNAc-beta1->4Gal-beta1->4Glc-beta1->1'Cer | H2O + GA1 -> Galactose + GA2 | cytosol | 3.2.1.23 | - | -
beta-D-Galactosyl-1,4-beta-D-glucosylceramide | H2O + GA2 -> N-Acetyl-D-chondrosamine + LacCer | cytosol | 3.2.1.52 | - | -
Acylneuraminyl hydrolase | H2O + GQ1 -> Neu5Ac + GT1b | cytosol | 3.2.1.18 | - | -
rxn03467 | H2O + GT1b -> Neu5Ac + GD1b | cytosol | 3.2.1.18 | - | -
rxn03548 | trans-3-Chloro-2-propene-1-ol -> 2 H+ + 3-Chloroallyl aldehyde | cytosol | 1.1.1.1 | - | -
ADPglucose:sn-glycerol-3-phosphate 2-beta-D-glucosyltransferase | H2O + 3-Chloroallyl aldehyde -> 3 H+ + cis-3-Chloroacrylic acid | cytosol | 1.2.1.3 | - | -
rxn03549 | cis-3-Chloro-2-propene-1-ol -> 2 H+ + 3-Chloroallyl aldehyde | cytosol | 1.1.1.1 | - | -
beta-D-Galactopyranosyl-(13)-N-acetyl-D-hexosamine:phosphate | Phosphate + H+ + Lacto-N-biose <-> N-Acetyl-D-glucosamine + D-Galactose 1-phosphate | cytosol | 2.4.1.211 | - | -
D-galactose 1-phosphatase | H2O + D-Galactose 1-phosphate -> Phosphate + H+ + Galactose | cytosol | 3.1.3.10 | - | -
trans-hexaprenyltranstransferase | Isopentenyldiphosphate + all-trans-Hexaprenyl diphosphate -> PPi + all-trans-Heptaprenyl diphosphate | cytosol | 2.5.1.30 | - | -
rxn12008 | Isopentenyldiphosphate + all-trans-Heptaprenyl diphosphate -> PPi + Farnesylfarnesylgeraniol | cytosol | 2.5.1.- | - | -
(E)-octaprenyl-diphosphate:isopentenyl-diphosphate | Isopentenyldiphosphate + Farnesylfarnesylgeraniol -> PPi + Solanesyl diphosphate | cytosol | 2.5.1.11 | - | -
(E)-nonaprenyl-diphosphate:isopentenyl-diphosphatenonaprenyltranstransferase | Isopentenyldiphosphate + Solanesyl diphosphate -> PPi + all trans Decaprenyl diphosphate | cytosol | 2.5.1.- | - | -
di-trans,poly-cis-decaprenyl-diphosphate:isopentenyl-diphosphate | Isopentenyldiphosphate + all trans Decaprenyl diphosphate -> PPi + Bactoprenyl diphosphate | cytosol | 2.5.1.31 | - | -
murein polymerizing transglycosylase 2 (three linked units) | Undecaprenyl-diphospho-N-acetylmuramoyl--N-acetylglucosamine-L-ala-D-glu-meso-2-6-diaminopimeloyl-D-ala-D-ala + two linked disacharide pentapeptide murein units (uncrosslinked, middle of chain) <-> Bactoprenyl diphosphate + three linked disacharide pentapeptide murein units (uncrosslinked, middle of chain) | cytosol | - | - | -
murein crosslinking transpeptidase 1A:(A2pm->D-ala) (periplasm) | three linked disacharide pentapeptide murein units (uncrosslinked, middle of chain) <-> 2 D-Alanine + three disacharide linked murein units (pentapeptide crosslinked tetrapeptide (A2pm->D-ala) tetrapeptide corsslinked tetrapeptide (A2pm->D-ala)) (middle of chain) | cytosol | - | - | -
D-alanine:oxygen oxidoreductase (deaminating) | H2O + O2 + D-Alanine -> NH3 + Pyruvate + H2O2 | cytosol | 1.4.3.3, 1.4.3.19 | - | -
murein D,D-carboxypeptidase (murein5px4p) (periplasm) | H2O + two disacharide linked murein units, pentapeptide crosslinked tetrapeptide (A2pm->D-ala) (middle of chain) <-> D-Alanine + two disacharide linked murein units, tetrapeptide corsslinked tetrapeptide (A2pm->D-ala) (middle of chain) | cytosol | 3.4.16.4 | - | -
murein D,D-carboxypeptidase (murein5px4px4p) (periplasm) | H2O + three disacharide linked murein units (pentapeptide crosslinked tetrapeptide (A2pm->D-ala) tetrapeptide corsslinked tetrapeptide (A2pm->D-ala)) (middle of chain) <-> D-Alanine + three disacharide linked murein units (tetrapeptide crosslinked tetrapeptide (A2pm->D-ala) & tetrapeptide corsslinked tetrapeptide (A2pm->D-ala)) (middle of chain) | cytosol | 3.4.16.4 | - | -
murein D,D-carboxypeptidase (murein5p5p) (periplasm) | H2O + two linked disacharide pentapeptide murein units (uncrosslinked, middle of chain) <-> D-Alanine + two linked disacharide pentapeptide and tetrapeptide murein units (uncrosslinked, middle of chain) | cytosol | 3.4.16.4 | - | -
murein D,D-carboxypeptidase (murein5p4p) (periplasm) | H2O + two linked disacharide pentapeptide and tetrapeptide murein units (uncrosslinked, middle of chain) <-> D-Alanine + two linked disacharide tetrapeptide murein units (uncrosslinked, middle of chain) | cytosol | 3.4.16.4 | - | -
murein D,D-carboxypeptidase (murein5p3p) (periplasm) | H2O + two linked disacharide pentapeptide and tripeptide murein units (uncrosslinked, middle of chain) <-> D-Alanine + two linked disacharide tetrapeptide and tripeptide murein units (uncrosslinked, middle of chain) | cytosol | 3.4.16.4 | - | -
murein L,D-carboxypeptidase (murein4p4p) (periplasm) | H2O + two linked disacharide tetrapeptide murein units (uncrosslinked, middle of chain) <-> D-Alanine + two linked disacharide tetrapeptide and tripeptide murein units (uncrosslinked, middle of chain) | cytosol | 3.4.17.13 | - | -
murein L,D-carboxypeptidase (murein4p3p) (periplasm) | H2O + two linked disacharide tetrapeptide and tripeptide murein units (uncrosslinked, middle of chain) <-> D-Alanine + two linked disacharide tripeptide murein units (uncrosslinked, middle of chain) | cytosol | 3.4.17.13 | - | -
murein D,D-endopeptidase (murein5px4p) (periplasm) | H2O + two disacharide linked murein units, pentapeptide crosslinked tetrapeptide (A2pm->D-ala) (middle of chain) <-> two linked disacharide pentapeptide and tetrapeptide murein units (uncrosslinked, middle of chain) | cytosol | - | - | -
(R)-2-Hydroxyacid:NADP+ oxidoreductase | NADP + (S)-3-Sulfolactate <-> NADPH + H+ + 3-Sulfopyruvate | cytosol | 1.1.1.272 | - | -
rxn04866 | NADPH + H+ + GDP-4-keto-6-L-deoxygalactose -> NADP + GDP-L-fucose | cytosol | 1.1.1.271 | - | -
GDP-L-fucose:beta-D-galactosyl-N-acetyl-D-glucosaminyl-R | GDP-L-fucose + 1,3-beta-D-Galactosyl-N-acetyl-D-glucosaminyl-R <-> GDP + 1,3-beta-D-Galactosyl-(alpha-1,4-L-fucosyl)-N-acetyl-D-glucosaminyl- R | cytosol | 2.4.1.65 | - | -
GDP-L-fucose:1,4-beta-D-galactosyl-N-acetyl-D-glucosaminyl-R | GDP-L-fucose + 1,4-beta-Galactosyl-N-acetyl-D-glucosaminyl-R <-> GDP + 1,4-beta-D-Galactosyl-(alpha-1,3-L-fucosyl)-N-acetyl-D-glucosaminyl- R | cytosol | 2.4.1.152 | - | -
GDP-L-fucose:beta-D-galactosyl-R 2-fucosyltransferase | GDP-L-fucose + beta-D-Galactosyl-R <-> GDP + alpha-L-Fucosyl-1,2-beta-D-galactosyl-R | cytosol | 2.4.1.69 | - | -
CoA:NADP+ oxidoreductase | NADPH + H+ + CoA-disulfide -> NADP + 2 CoA | cytosol | 1.8.1.14 | - | -
5'-ribonucleotide phosphohydrolase | H2O + 5'-Ribonucleotide -> Phosphate + H+ + Ribonucleoside | cytosol | 3.1.3.5 | - | -
Chloride:hydrogen-peroxide oxidoreductase | H2O2 + 2 Cl- + 2 RH <-> 2 H2O + 2 RCl | cytosol | 1.11.1.10 | - | -
Dinucleotide nucleotidohydrolase | H2O + Dinucleotide -> 2 Mononucleotide | cytosol | 3.6.1.9 | - | -
Acyl-CoA hydrolase | H2O + Acyl-CoA -> CoA + Carboxylic acid + H+ | cytosol | 3.1.2.18, 3.1.2.19, 3.1.2.20 | - | -
Aldehyde:NAD+ oxidoreductase | H2O + NAD + RCHO -> NADH + Carboxylic acid + 2 H+ | cytosol | 1.2.1.3 | - | -
Acyl phosphate phosphohydrolase | H2O + Acyl phosphate -> Phosphate + Carboxylic acid + 2 H+ | cytosol | 3.6.1.7 | - | -
Secondary_alcohol:NAD+ oxidoreductase | NADH + H+ + Ketone -> NAD + Secondary alcohol | cytosol | 1.1.1.1 | - | -
Orthophosphoric-monoester phosphohydrolase (alkaline optimum) | H2O + Phosphate monoester -> Phosphate + Alcohol + H+ | cytosol | 3.1.3.1, 3.1.3.2 | - | -
L-Histidinal:NAD+ oxidoreductase | 2 NADH + H+ + L-Histidine -> H2O + 2 NAD + L-Histidinal | cytosol | 1.1.1.23 | - | -
N-Acyl-L-amino-acid amidohydrolase | H2O + N-Acyl-L-amino acid -> Carboxylic acid + H+ + L-Amino acid | cytosol | 3.5.1.14 | - | -
2-Lysophosphatidylcholine acylhydrolase | 2 H2O + Lecithin -> 2 Carboxylic acid + 2 H+ + Glycerophosphocholine | cytosol | 3.1.1.5 | - | -
D-Amino-acid:oxygen oxidoreductase (deaminating) | H2O + O2 + H+ + D-Amino acid -> NH3 + H2O2 + 2-Oxo acid | cytosol | 1.4.3.3 | - | -
rxn05778 | NADH + NH3 + 2-Oxo acid -> H2O + NAD + alpha-Amino acid | cytosol | 1.4.1.1, 1.4.1.2, 1.4.1.3, 1.4.1.4, 1.4.1.5, 1.4.1.7, 1.4.1.8, 1.4.1.9, 1.4.1.10, 1.4.1.12, 1.4.1.15, 1.4.1.19, 1.4.1.20 | - | -
rxn07053 | H2O + O2 + H+ + alpha-Amino acid -> NH3 + H2O2 + 2-Oxo acid | cytosol | 1.4.3.1, 1.4.3.2, 1.4.3.3, 1.4.3.7, 1.4.3.11 | - | -
rxn05779 | NADPH + NH3 + 2-Oxo acid -> H2O + NADP + alpha-Amino acid | cytosol | 1.4.1.1, 1.4.1.2, 1.4.1.3, 1.4.1.4, 1.4.1.5, 1.4.1.7, 1.4.1.8, 1.4.1.9, 1.4.1.10, 1.4.1.12, 1.4.1.15, 1.4.1.19, 1.4.1.20 | - | -
acyl-[acyl-carrier-protein]:NAD+ oxidoreductase | NADH + H+ + trans-2,3-Dehydroacyl-[acyl-carrier protein] -> NAD + Acyl-[acyl-carrier protein] | cytosol | 1.3.1.9 | - | -
NADH:ubiquinone oxidoreductase | NADH + H+ + Q -> NAD + QH2 | cytosol | 1.6.5.3 | - | -
ATP:N-acyl-D-mannosamine 6-phosphotransferase | ATP + N-Acyl-D-mannosamine -> ADP + N-Acyl-D-mannosamine 6-phosphate | cytosol | 2.7.1.60 | - | -
N-Acyl-D-glucosamine 6-phosphate 2-epimerase | N-Acyl-D-mannosamine 6-phosphate <-> N-Acyl-D-glucosamine 6-phosphate | cytosol | 5.1.3.9 | - | -
UDP-N-acetyl-D-glucosamine:phosphatidylinositol | UDP-N-acetylglucosamine + 1-Phosphatidyl-myo-inositol <-> UDP + N-Acetyl-D-glucosaminylphosphatidylinositol | cytosol | 2.4.1.198 | - | -
Hydorogen-peroxide:hydrogen-peroxide oxidoreductase | 2 O2 + 2 3-Hydroxyanthranilate -> 2 H2O2 + 2 H+ + Cinnavalininate | cytosol | 1.11.1.6 | - | -
rxn06285 | S-Adenosyl-L-methionine + DNA adenine -> S-Adenosyl-homocysteine + H+ + DNA 6-methylaminopurine | cytosol | 2.1.1.72 | - | -
S-Adenosyl-L-methionine:DNA-cytosine N-methyltransferase | S-Adenosyl-L-methionine + DNA cytosine -> S-Adenosyl-homocysteine + H+ + DNA N4-methylcytosine | cytosol | 2.1.1.113 | - | -
tRNA-uridine uracilmutase | tRNA uridine -> tRNA pseudouridine | cytosol | 5.4.99.12 | - | -
alpha-L-fucoside fucohydrolase | H2O + alpha-L-Fucoside -> Alcohol + L-Fucose | cytosol | 3.2.1.51 | - | -
11beta-Hydroxysteroid:NADP+ 11-oxidoreductase | NADPH + H+ + 11-Oxosteroid -> NADP + 11beta-Hydroxysteroid | cytosol | 1.1.1.146 | - | -
(3R)-3-Hydroxyacyl-CoA hydro-lyase | (R)-3-Hydroxyacyl-CoA <-> H2O + cis-2,3-Dehydroacyl-CoA | cytosol | 4.2.1.17 | - | -
S-Adenosyl-L-methionine:unsaturated-phospholipid methyltransferase | S-Adenosyl-L-methionine + Phospholipid olefinic fatty acid -> S-Adenosyl-homocysteine + H+ + Phospholipid cyclopropane fatty acid | cytosol | 2.1.1.79 | - | -
ADP-D-ribosyl-[dinitrogen reductase] ADPribosylhydrolase | H2O + ADP-D-ribosyl-[dinitrogen reductase] <-> ADP-D-ribose + [Dinitrogen reductase] | cytosol | 3.2.2.24 | - | -
rxn06394 | H2O + GM3 -> Neu5Ac + LacCer | cytosol | 3.2.1.18 | - | -
5,10-Methylenetetrahydrofolate:tRNA-UpsiC | 5-10-Methylenetetrahydrofolate + FADH2 + tRNA UpsiC -> FAD + Tetrahydrofolate + tRNA TpsiC | cytosol | 2.1.1.74 | - | -
5,6,7,8-Tetrahydrofolate:NAD+ oxidoreductase | NAD + Tetrahydrofolate -> NADH + 3 H+ + Folate | cytosol | 1.5.1.3 | - | -
5,6,7,8-Tetrahydrofolate:NADP+ oxidoreductase | NADP + Tetrahydrofolate -> NADPH + 3 H+ + Folate | cytosol | 1.5.1.3 | - | -
TMDSf | 5-10-Methylenetetrahydrofolate + dUMP + FMNH2 <-> FMN + Tetrahydrofolate + dTMP | cytosol | 2.1.1.45 | - | -
tRNA-guanine:queuine tRNA-ribosyltransferase | Base Q + tRNA guanine -> H+ + Guanine + tRNA queuine | cytosol | 2.4.2.29 | - | -
(S)-2-haloacid halidohydrolase | H2O + (S)-2-Haloacid <-> 2 H+ + Halide + (R)-2-Hydroxyacid | cytosol | 3.8.1.2, 3.8.1.10 | - | -
UDPglucose:poly(glycerol-phosphate) alpha-D-glucosyltransferase | UDP-glucose + (Glycerophosphate)n <-> UDP + alpha-D-Glucosylpoly(glycerol phosphate) | cytosol | 2.4.1.52 | - | -